One subsystem of Lactobacillus rhamnosus strain LR5 (Tjmoutinho/Lactobacillus), a genome-scale metabolic model of Lacticaseibacillus rhamnosus: 3 reactions and 2 genes.
The model file names no subsystems; reactions are grouped by the subsystem or pathway that their identifiers have in BiGG, VMH, KEGG or MetaCyc, so a group may be only a fragment of its pathway.

- NAD + 4-Hydroxy-5-phenyltetrahydro-1,3-oxazin-2-one ⇌ NADH + H+ + 5-Phenyl-1,3-oxazinane-2,4-dione in the cytosol. 4-hydroxy-5-phenyltetrahydro-1,3-oxazin-2-one:NAD+ oxidoreductase (EC 1.1.1.1), encoded by 47715_._310_._peg_._2691 or 47715_._310_._peg_._701.
- NADH + H+ + Aldophosphamide ⇌ NAD + Alcophosphamide in the cytosol. alcophosphamide:NAD+ oxidoreductase (EC 1.1.1.1), encoded by 47715_._310_._peg_._2691 or 47715_._310_._peg_._701.
- NAD + 2-Phenyl-1,3-propanediol monocarbamate ⇌ NADH + H+ + 3-Carbamoyl-2-phenylpropionaldehyde in the cytosol. 2-phenyl-1,3-propanediol monocarbamate:NAD+ oxidoreductase (EC 1.1.1.1), encoded by 47715_._310_._peg_._2691 or 47715_._310_._peg_._701.

Subsystem: Drug metabolism - cytochrome P450